Pentose and glucuronate interconversions in Polaromonas naphthalenivorans CJ2
Subsystem of KBase model GCF_000015505.1, a genome-scale metabolic model of Polaromonas naphthalenivorans CJ2. It holds 4 reactions and 5 genes.
The model file names no subsystems; reactions are grouped by the subsystem or pathway that their identifiers have in BiGG, VMH, KEGG or MetaCyc, so a group may be only a fragment of its pathway.

1. UTP:alpha-D-glucose-1-phosphate uridylyltransferase (rxn00213_c0), EC 2.7.7.9
   UTP + Glucose-1-phosphate <=> PPi + UDP-glucose  (cytosol)
   Genes: PNAP_RS15875

2. D-Altronate:NAD+ 3-oxidoreductase (rxn01857_c0), EC 1.1.1.58
   NAD + D-Altronate <=> NADH + H+ + D-Tagaturonate  (cytosol)
   Genes: PNAP_RS10385

3. 2,5-dioxopentanoate:NADP+ 5-oxidoreductase (rxn00196_c0), EC 1.2.1.26, 1.2.1.3
   H2O + NADP + 2,5-Dioxopentanoate => NADPH + 2-Oxoglutarate + 2 H+  (cytosol)
   Genes: PNAP_RS13310 and PNAP_RS07980

4. D-altronate hydro-lyase (2-dehydro-3-deoxy-D-gluconate-forming) (rxn01122_c0), EC 4.2.1.7
   D-Altronate => H2O + 2-keto-3-deoxygluconate  (cytosol)
   Genes: PNAP_RS10380